reduced_model_S9 (LewisLabUCSD/iCHO3K), a genome-scale metabolic model of an organism or community that the file does not name: subsystems with one or two reactions

METHIONINE METABOLISM
- H+ + h2o + o2 + l-methionine ⇌ ammonium + hydrogen peroxide + 4-methylthio-2-oxobutanoate in the cytosol. GAUGE-R00648, encoded by LOC100753207 or Znf692 or Il4i1.

PENTOSE AND GLUCURONATE INTERCONVERSIONS
- NADP+ + xylitol c5h12o5 → H+ + NADPH + aldehydo-d-xylose in the cytosol. xylitol reductase (EC 1.1.1.21, 1.1.1.307), encoded by Akr1b1 or Akr1b8.
- NADP+ + aldehydo-d-xylose → H+ + NADPH + d-xylonolactone in the cytosol. D-Xylose:NADP+ 1-Oxidoreductase (EC 1.1.1.179), encoded by Dhdh.

GLYCAN AND GLYCOSAMINOGLYCAN METABOLISM
- 4 h2o + hyaluronan → 2 n-acetyl-d-glucosamine + 2 d-glucuronate in the lysosome. Hyaluronidase, encoded by Hyal4 or Hyal3 or Hyal2 or Hyal1.
- 4 h2o + hyaluronan → 2 n-acetyl-d-glucosamine + 2 d-glucuronate in the extracellular space. Hyaluronidase, extracellular, encoded by Hyal4 or Hyal3 or Hyal2 or Hyal1.

ASCORBATE AND ALDARATE METABOLISM
- NADPH + dehydroascorbate → NADP+ + l-ascorbate in the cytosol. dehydroascorbate reductase, encoded by Glrx or Glrx2 or Gsto1.
- 2 reduced glutathione + dehydroascorbate → oxidized glutathione + l-ascorbate in the cytosol. Glutathione dehydrogenase (dehydroascorbate reductase) (EC 1.8.5.1), encoded by Gsto1.

VITAMIN D METABOLISM
- H+ + o2 + NADPH + calciol; (+)-vitamin d3 → h2o + NADP+ + 25-hydroxyvitamin d3 in the cytosol. Vitamin D3 25-hydroxylase (EC 1.14.13.159), encoded by LOC100772751.
- H+ + o2 + NADPH + 25-hydroxyvitamin d3 → h2o + NADP+ + 1-alpha,25-dihydroxyvitamin d3 in the cytosol. 1-alpha hydroxylation of 25-hydroxy vitamin D, encoded by LOC100751280 or LOC100760414.

LIMONENE AND PINENE DEGRADATION
- H+ + o2 + NADPH + limnen c → h2o + NADP+ + perillyl alcohol in the cytosol. cytochrome P450 2C9 (EC 1.14.13.49), encoded by (LOC100754462 or LOC100754177 or LOC100753681) and Por.

AMINO ACID DERIVATIVE
- o2 + 2 n-(omega)-hydroxyarginine ⇌ 2 l-citrulline + 2 nitric oxide in the cytosol. N-(omega)-Hydroxyarginine,NADPH:oxygen oxidoreductase (nitric-oxide-forming), encoded by LOC100752211 or LOC103158988 or LOC100773531.

CYSTEINE METABOLISM
- H+ + sulfite + mercaptopyruvate → pyruvate + hydroxidodioxidosulfidosulfate(1-) in the cytosol. 3-mercaptopyruvate sulfurtransferase, encoded by Mpst.

FATTY ACID OXIDATION
- h2o + CoA + NAD+ + FAD + pentadecanoyl coenzyme a → acetyl-coa + H+ + NADH + FADH2 + c13:0 fatty acyl-coa in the mitochondrion. Beta oxidation of long chain fatty acid (odd chain), encoded by Acadvl and Hadha and Hadhb.